One subsystem of AGORA2 Oscillibacter nov ERR1022407, a genome-scale metabolic model of Oscillibacter nov ERR1022407, version 2.01: 17 reactions and 22 genes.
Reactions are grouped by the subsystem they have in other AGORA2 strains.

1. Acetyl-CoA:carbon-dioxide ligase (ADP-forming), EC 6.4.1.2
   Acetyl-CoA + Carboxybiotin-carboxyl-carrier protein → Holocarboxylase (biotin covalent bound to Lys residue of apoC) + Malonyl-CoA  (cytoplasm)
   Genes: ERR1022407.contigs.RAST.CDS.1215 and ERR1022407.contigs.RAST.CDS.1216
   MetaNetX MNXR48676

2. acetate kinase, EC 2.7.2.1
   Acetate + ATP ⇌ Acetyl phosphate + ADP  (cytoplasm)
   Genes: ERR1022407.contigs.RAST.CDS.1599
   MetaNetX MNXR390

3. phosphotransacetylase, EC 2.3.1.8
   Acetyl-CoA + phosphate ⇌ Acetyl phosphate + CoA  (cytoplasm)
   Genes: ERR1022407.contigs.RAST.CDS.3023
   MetaNetX MNXR4502

4. alcohol dehydrogenase (glycerol), EC 1.1.1.1
   D-Glyceraldehyde + H+ + NADH ⇌ Glycerol + NAD+  (cytoplasm)
   Genes: ERR1022407.contigs.RAST.CDS.1478
   MetaNetX MNXR68334

5. alcohol dehydrogenase (butanol), EC 1.1.1.-
   butanol + NAD+ ⇌ Butanal + H+ + NADH  (cytoplasm)
   Genes: unknown gene and ERR1022407.contigs.RAST.CDS.2109
   MetaNetX MNXR15352

6. Dihydroxyacetone phosphotransferase, EC 2.7.1.121
   glycerone + Phosphoenolpyruvate → Dihydroxyacetone phosphate + Pyruvate  (cytoplasm)
   Genes: ERR1022407.contigs.RAST.CDS.1109
   MetaNetX MNXR1539

7. Methylglyoxal Synthase, EC 4.2.3.3
   Dihydroxyacetone phosphate → methylglyoxal + phosphate  (cytoplasm)
   Genes: ERR1022407.contigs.RAST.CDS.2908
   Rhea 17940; KEGG R01016; MetaNetX MNXR101551

8. Lactoylglutathione Lyase, EC 4.4.1.5
   Reduced glutathione + methylglyoxal → (R)-S-lactoylglutathionate(1-)  (cytoplasm)
   Genes: ERR1022407.contigs.RAST.CDS.2265
   Rhea 19072; KEGG R02530; MetaNetX MNXR100355

9. Hydroxyacylglutathione Hydrolase, EC 3.1.2.6
   H2O + (R)-S-lactoylglutathionate(1-) → Reduced glutathione + H+ + D-lactate  (cytoplasm)
   Genes: ERR1022407.contigs.RAST.CDS.600
   Rhea 25248; KEGG R01736; MetaNetX MNXR100353

10. D-Lactate dehydrogenase irreversible, EC 1.1.2.4, 1.1.2.5
   2 Ferricytochrome c + D-lactate → 2 Ferrocytochrome C + 2 H+ + Pyruvate  (cytoplasm)
   Genes: ERR1022407.contigs.RAST.CDS.1154
   MetaNetX MNXR68632

11. D-Lactate Dehydrogenase, EC 1.1.1.28
   D-lactate + NAD+ ⇌ H+ + NADH + Pyruvate  (cytoplasm)
   Genes: ERR1022407.contigs.RAST.CDS.1154
   Rhea 16372; KEGG R00704; MetaNetX MNXR101037

12. Pyruvate-flavodoxin oxidoreductase (EC 1.2.7.-), EC 1.2.7.1
   Acetyl-CoA + CO2 + Reduced ferredoxin ⇌ CoA + Oxidized ferredoxin + H+ + Pyruvate  (cytoplasm)
   Genes: ERR1022407.contigs.RAST.CDS.771 or ERR1022407.contigs.RAST.CDS.768 or ERR1022407.contigs.RAST.CDS.769 or ERR1022407.contigs.RAST.CDS.770 or ERR1022407.contigs.RAST.CDS.3003 or ERR1022407.contigs.RAST.CDS.2170 or ERR1022407.contigs.RAST.CDS.3035 or ERR1022407.contigs.RAST.CDS.1410
   MetaNetX MNXR84837

13. D-lactate dehydrogenase, EC 1.1.2.4
   D-lactate + Ubiquinone-8 → Pyruvate + Ubiquinol-8  (cytoplasm)
   Genes: ERR1022407.contigs.RAST.CDS.1154
   MetaNetX MNXR69308

14. L-Lactate dehydrogenase, irreversible
   2 Ferricytochrome c + L-lactate → 2 Ferrocytochrome C + 2 H+ + Pyruvate  (cytoplasm)
   Genes: ERR1022407.contigs.RAST.CDS.3233 or ERR1022407.contigs.RAST.CDS.1607

15. L-Lactate dehydrogenase (ubiquinone), EC 1.1.2.3
   L-lactate + Ubiquinone-8 → Pyruvate + Ubiquinol-8  (cytoplasm)
   Genes: ERR1022407.contigs.RAST.CDS.1607 or ERR1022407.contigs.RAST.CDS.3233
   MetaNetX MNXR55668

16. L-Lactate dehydrogenase (menaquinone), EC 1.1.2.3
   L-lactate + Menaquinone 8 → Menaquinol 8 + Pyruvate  (cytoplasm)
   Genes: ERR1022407.contigs.RAST.CDS.1607 or ERR1022407.contigs.RAST.CDS.3233
   MetaNetX MNXR69304

17. Malic Enzyme (NADP), EC 1.1.1.40
   L-malate + NADP+ → CO2 + NADPH + Pyruvate  (cytoplasm)
   Genes: ERR1022407.contigs.RAST.CDS.1452
   Rhea 18256; KEGG R00216; MetaNetX MNXR101443

Subsystem: Pyruvate metabolism